AGORA2 Escherichia coli NE037: Vitamin B2 metabolism
Organism: Escherichia coli NE037
15 reactions and 20 genes.

- D-ribulose 5-phosphate(2-) -> 3,4-dihydroxy-2-butanone 4-phosphate + Formate + H+ in the cytosol. 3,4-Dihydroxy-2-butanone-4-phosphate synthase (EC 4.1.99.12), encoded by 1005484.3.4177_6.peg.
- 4-(1-D-Ribitylamino)-5-aminouracil + 3,4-dihydroxy-2-butanone 4-phosphate -> 6,7-Dimethyl-8-(1-D-ribityl)lumazine + 2 H2O + phosphate in the cytosol. riboflavin synthase (EC 2.5.1.9), encoded by 1005484.3.774_8.peg.
- 2 6,7-Dimethyl-8-(1-D-ribityl)lumazine -> 4-(1-D-Ribitylamino)-5-aminouracil + Riboflavin in the cytosol. riboflavin synthase (EC 2.5.1.9), encoded by 1005484.3.2573_10.peg.
- ATP + Riboflavin -> ADP + FMN + H+ in the cytosol. Riboflavin Kinase (EC 2.7.1.26), encoded by 1005484.3.277_19_17.peg.
- FMN + H2O -> phosphate + Riboflavin in the cytosol. Acid Phosphatase (FMN) (EC 3.1.3.2), encoded by WP_000114286.1 or WP_000985542.1.
- ATP + FMN + H+ -> FAD + Diphosphate in the cytosol. FMN Adenylyltransferase (EC 2.7.7.2), encoded by 1005484.3.277_19_17.peg.
- FMN + H+ + NADH -> Reduced FMN + NAD+ in the cytosol. FMN reductase (EC 1.5.1.29), encoded by BE98_RS07230 or WP_001028088.1.
- 2,5-Diamino-6-(ribosylamino)-4-(3H)-pyrimidinone 5-phosphate + H2O + H+ -> 5-Amino-6-(5-phosphoribosylamino)uracil + Ammonium in the cytosol. diaminohydroxyphosphoribosylaminopryrimidine deaminase (25drapp) (EC 3.5.4.26), encoded by 1005484.3.773_2_5.peg.
- 5-Amino-6-(5-phosphoribosylamino)uracil + H+ + NADPH -> 5-Amino-6-(5-phosphoribitylamino)uracil + NADP+ in the cytosol. 5-amino-6-(5-phosphoribosylamino)uracil reductase (EC 1.1.1.193), encoded by 1005484.3.773_2_5.peg.
- 5-Amino-6-(5-phosphoribitylamino)uracil + H2O -> 4-(1-D-Ribitylamino)-5-aminouracil + phosphate in the cytosol. pyrimidine phosphatase (EC 3.1.3.-), encoded by WP_001302045.1.
- 4 Fe2+ + 4 H+ + O2 -> 4 Fe3+ + 2 H2O in the cytosol. Ferroxidase (EC 1.16.3.1), encoded by BE98_RS06445.
- GTP + 3 H2O -> 2,5-Diamino-6-hydroxy-4-(5-phosphoribosylamino)-pyrimidine + Formate + 2 H+ + Diphosphate in the cytosol. GTP cyclohydrolase II (EC 3.5.4.25), encoded by 1005484.3.2161.peg.
- 2,5-Diamino-6-hydroxy-4-(5-phosphoribosylamino)-pyrimidine + H2O + H+ -> 5-Amino-6-(5-phosphoribosylamino)uracil + Ammonium in the cytosol. diaminohydroxyphosphoribosylaminopyrimidine deaminase (EC 3.5.4.26), encoded by (BE98_RS04120 and BE98_RS04120) or (BE98_RS21795 or WP_010917852.1).
- ATP + GTP -> AMP + Guanosine 3-diphosphate 5-triphosphate + H+ in the cytosol. GTP diphosphokinase (EC 2.7.6.5), encoded by BE98_RS21190 or BE98_RS25860 or WP_000226815.1.
- H2O + NMN -> phosphate + N-Ribosylnicotinamide in the cytosol. 5-Nucleotidase (dTMP) (EC 3.1.3.35, 3.1.3.5, 3.1.3.89), encoded by BE98_RS04455 or BE98_RS28425.